One subsystem of bin5.mdl (vicru93/Community-scale-metabolic-modelling-in-AD), a genome-scale metabolic model of an organism or community that the file does not name: 11 reactions and 8 genes.
The model file names no subsystems; reactions are grouped by the subsystem or pathway that their identifiers have in BiGG, VMH, KEGG or MetaCyc, so a group may be only a fragment of its pathway.

1. NAD-dependent threonine 4-phosphate dehydrogenase, EC 1.1.1.262
   NAD + 4-(Phosphonooxy)-threonine ⇌ NADH + H+ + 2-Amino-3-oxo-4-phosphonooxybutyrate  (cytosol)
   Genes: f_Oscillospiraceae_g_s_.CDS.2 and f_Oscillospiraceae_g_s_.CDS.2_mRNA

2. O-Phospho-4-hydroxy-L-threonine phospho-lyase (adding water), EC 4.2.3.1
   H2O + 4-(Phosphonooxy)-threonine → Phosphate + 4-Hydroxy-L-threonine  (cytosol)
   Genes: f_Oscillospiraceae_g_s_.CDS.946 and f_Oscillospiraceae_g_s_.CDS.946_mRNA

3. ATP:pyridoxal 5'-phosphotransferase, EC 2.7.1.35
   ATP + PM → ADP + H+ + Pyridoxamine phosphate  (cytosol)
   Genes: f_Oscillospiraceae_g_s_.CDS.1865 and f_Oscillospiraceae_g_s_.CDS.1865_mRNA

4. O-Phospho-4-hydroxy-L-threonine:2-oxoglutarate aminotransferase, EC 2.6.1.52
   2-Oxoglutarate + 4-(Phosphonooxy)-threonine ⇌ L-Glutamate + 2-Oxo-3-hydroxy-4-phosphobutanoate  (cytosol)
   Genes: f_Oscillospiraceae_g_s_.CDS.2267_mRNA and f_Oscillospiraceae_g_s_.CDS.2267

5. pyridoxine 5'-phosphate synthase, EC 2.6.99.2
   1-deoxy-D-xylulose5-phosphate + 3-Amino-2-oxopropyl phosphate → 2 H2O + Phosphate + H+ + Pyridoxine phosphate  (cytosol)

6. pyridoxine-5'-phosphate phosphohydrolase, EC 3.1.3.74
   H2O + Pyridoxine phosphate → Phosphate + Pyridoxol  (cytosol)

7. ATP:pyridoxine 5'-phosphotransferase, EC 2.7.1.35, 2.7.1.-
   ATP + Pyridoxol → ADP + H+ + Pyridoxine phosphate  (cytosol)
   Genes: f_Oscillospiraceae_g_s_.CDS.1865 and f_Oscillospiraceae_g_s_.CDS.1865_mRNA

8. Pyridoxine:NADP+ 4-oxidoreductase, EC 1.1.1.65
   NADP + Pyridoxol → NADPH + H+ + Pyridoxal  (cytosol)

9. ATP:pyridoxal 5'-phosphotransferase, EC 2.7.1.35
   ATP + Pyridoxal → ADP + Pyridoxal phosphate + H+  (cytosol)
   Genes: f_Oscillospiraceae_g_s_.CDS.1865 and f_Oscillospiraceae_g_s_.CDS.1865_mRNA

10. D-erythrose 4-phosphate:NAD+ oxidoreductase, EC 1.2.1.72
   H2O + NAD + D-Erythrose4-phosphate → 4-Phosphoerythronate + NADH + 2 H+  (cytosol)

11. 4-phospho-D-erythronate:NAD+ 2-oxidoreductase, EC 1.1.1.290
   NAD + 4-Phosphoerythronate → NADH + H+ + 2-Oxo-3-hydroxy-4-phosphobutanoate  (cytosol)

Genes: f_Oscillospiraceae_g_s_.CDS.2, f_Oscillospiraceae_g_s_.CDS.2_mRNA, f_Oscillospiraceae_g_s_.CDS.1865, f_Oscillospiraceae_g_s_.CDS.1865_mRNA, f_Oscillospiraceae_g_s_.CDS.946, f_Oscillospiraceae_g_s_.CDS.946_mRNA, f_Oscillospiraceae_g_s_.CDS.2267_mRNA, f_Oscillospiraceae_g_s_.CDS.2267

Subsystem: Vitamin B6 metabolism